One subsystem of Mus musculus (SchroederLabWSU/ecMMU1868-TPS), a genome-scale metabolic model of Mus musculus: 26 reactions and 19 genes.

1. Formation of Methyl-Histidine
   S-Adenosyl-L-Methionine + L-Histidine + 0.912804 prot_standard → 3-Methylhistidine + S-Adenosyl-L-Homocysteine + H+  (cytoplasm)

2. Formation of Methyl-Histidine (reversible)
   3-Methylhistidine + S-Adenosyl-L-Homocysteine + H+ + 0.912804 prot_standard → S-Adenosyl-L-Methionine + L-Histidine  (cytoplasm)

3. S-Adenosyl-L-methionine:histamine N-tele-methyltransferase, EC 2.1.1.8
   S-Adenosyl-L-Methionine + Histamine + 0.669391 prot_A2AQK4 → S-Adenosyl-L-Homocysteine + H+ + N(Tele)-Methylhistaminium  (cytoplasm)
   Genes: Hnmt

4. N-Methylhistamine:oxygen oxidoreductase (deaminating)
   H2O + N(Tele)-Methylhistaminium + Oxygen + 4.74087 prot_A0A0N4SUP5 → 1-Methylimidazole-4-Acetaldehyde + Hydrogen Peroxide + Ammonium  (cytoplasm)
   Genes: Aoc1

5. 3-Methylimidazole acetaldehyde:NAD+ oxidoreductase
   1-Methylimidazole-4-Acetaldehyde + H2O + NAD+ + 1.4112 prot_B7ZN13 → 3-Methylimidazoleacetic Acid + 2 H+ + NADH  (cytoplasm)
   Genes: Aldh3a1

6. 3-Methylimidazole acetaldehyde:NAD+ oxidoreductase
   1-Methylimidazole-4-Acetaldehyde + H2O + NAD+ + 2.49949 prot_Q3TX25 → 3-Methylimidazoleacetic Acid + 2 H+ + NADH  (cytoplasm)
   Genes: Aldh3b1

7. 3-Methylimidazole acetaldehyde:NAD+ oxidoreductase
   1-Methylimidazole-4-Acetaldehyde + H2O + NAD+ + 0.483616 prot_E9Q3X6 → 3-Methylimidazoleacetic Acid + 2 H+ + NADH  (cytoplasm)
   Genes: Maob

8. 3-Methylimidazole acetaldehyde:NAD+ oxidoreductase
   1-Methylimidazole-4-Acetaldehyde + H2O + NAD+ + 0.630674 prot_A0A087WS45 → 3-Methylimidazoleacetic Acid + 2 H+ + NADH  (cytoplasm)
   Genes: Aldh3b3

9. 3-Methylimidazole acetaldehyde:NAD+ oxidoreductase
   1-Methylimidazole-4-Acetaldehyde + H2O + NAD+ + 0.218037 prot_E9Q3E1 → 3-Methylimidazoleacetic Acid + 2 H+ + NADH  (cytoplasm)
   Genes: Aldh3b2

10. 3-Methylimidazole acetaldehyde:NAD+ oxidoreductase
   1-Methylimidazole-4-Acetaldehyde + H2O + NAD+ + 3.24983 prot_Q3UIA4 → 3-Methylimidazoleacetic Acid + 2 H+ + NADH  (cytoplasm)
   Genes: Aldh1a3

11. Histidine decarboxylase, EC 4.1.1.22, 4.1.1.28
   H+ + L-Histidine + 0.486477 prot_O35958 → CO2 + Histamine  (cytoplasm)
   Genes: Ddc

12. HISTASE, EC 1.4.3.22, 1.4.3.6
   H2O + Histamine + Oxygen + 8.09065 prot_A0A0N4SUP5 → Hydrogen Peroxide + Imidazole-4-Acetaldehyde + Ammonium  (cytoplasm)
   Genes: Aoc1

13. Imidazole acetaldeyde dehydrogenase, EC 1.2.1.3
   H2O + Imidazole-4-Acetaldehyde + NAD+ + 3.15208 prot_P24549 → 2 H+ + Imidazol-4-Ylacetate + NADH  (cytoplasm)
   Genes: Aldh1a1

14. Imidazole acetaldeyde dehydrogenase, EC 1.2.1.3
   H2O + Imidazole-4-Acetaldehyde + NAD+ + 3.27697 prot_Q62148 → 2 H+ + Imidazol-4-Ylacetate + NADH  (cytoplasm)
   Genes: Aldh1a2

15. Imidazole acetaldeyde dehydrogenase, EC 1.2.1.3
   H2O + Imidazole-4-Acetaldehyde + NAD+ + 5.12172 prot_B1ATI0 → 2 H+ + Imidazol-4-Ylacetate + NADH  (cytoplasm)
   Genes: Aldh3a2

16. Imidazole acetaldeyde dehydrogenase, EC 1.2.1.3
   H2O + Imidazole-4-Acetaldehyde + NAD+ + 0.2203 prot_A7VL18 → 2 H+ + Imidazol-4-Ylacetate + NADH  (cytoplasm)
   Genes: Aldh9a1

17. Imidazole acetaldeyde dehydrogenase, EC 1.2.1.3
   H2O + Imidazole-4-Acetaldehyde + NAD+ + 0.0135648 prot_E9Q1G1 → 2 H+ + Imidazol-4-Ylacetate + NADH  (cytoplasm)
   Genes: Aldh7a1

18. Histidine decarboxylase, EC 4.1.1.22, 4.1.1.28
   H+ + L-Histidine + 11.8683 prot_Q7TMW5 → CO2 + Histamine  (cytoplasm)
   Genes: Hdc

19. Histidase r, EC 4.3.1.3
   L-Histidine + 121.433 prot_F8WH73 → Ammonium + Urocanate  (cytoplasm)
   Genes: Hal

20. Urocanase, EC 4.2.1.49
   H2O + 5.45468 prot_Q3UEL5 + Urocanate → 4-Imidazolone-5-Propanoate  (cytoplasm)
   Genes: Uroc1

21. Imidazolonepropionase, EC 3.5.2.7
   4-Imidazolone-5-Propanoate + H2O + 0.945713 prot_Q9DBA8 → N-Formimidoyl-L-Glutamate + H+  (cytoplasm)
   Genes: Amdhd1

22. Formimidoyltransferase cyclodeaminase, EC 2.1.2.5, 4.3.1.4
   N-Formimidoyl-L-Glutamate + H+ + 848.287 prot_Q91XD4 + 5,6,7,8-Tetrahydrofolate → 5-Formiminotetrahydrofolate + L-Glutamate  (cytoplasm)
   Genes: Ftcd

23. Formation of Homocarnosine
   4-Aminobutanoate + ATP + L-Histidine + 0.912804 prot_standard → AMP + H+ + Homocarnosine + Diphosphate  (cytoplasm)

24. RE3629
   S-[2-Carboxy-1-(1 H-Imidazol-4-Yl)Ethyl]-L-Cysteine + Acetyl Coenzyme A + 0.912804 prot_standard → N-Acetyl-S-[2-Carboxy-1-(1 H-Imidazol-4-Yl)Ethyl]-L-Cysteine + CoA + H+  (cytoplasm)

25. RE3630C
   N-Acetyl-S-[2-Carboxy-1-(1 H-Imidazol-4-Yl)Ethyl]-L-Cysteine + H2O + 0.912804 prot_standard → S-[2-Carboxy-1-(1 H-Imidazol-4-Yl)Ethyl]-L-Cysteine + Acetate  (cytoplasm)

26. RE3630C (reversible)
   S-[2-Carboxy-1-(1 H-Imidazol-4-Yl)Ethyl]-L-Cysteine + Acetate + 0.912804 prot_standard → N-Acetyl-S-[2-Carboxy-1-(1 H-Imidazol-4-Yl)Ethyl]-L-Cysteine + H2O  (cytoplasm)

Genes: Ftcd, Ddc, Hdc, Hal, Aoc1, Aldh1a1, Aldh1a2, Aldh3a2, Aldh9a1, Aldh7a1, Amdhd1, Aldh3a1, Aldh3b1, Maob, Aldh3b3, Aldh3b2, Aldh1a3, Hnmt, Uroc1

Subsystem: Histidine metabolism